One subsystem of KBase model GCF_001583415.1, a genome-scale metabolic model of Mycolicibacterium phlei: 4 reactions and 6 genes.
The model file names no subsystems; reactions are grouped by the subsystem or pathway that their identifiers have in BiGG, VMH, KEGG or MetaCyc, so a group may be only a fragment of its pathway.

1. Biotin sulfoxide reductase
   NADPH + H+ + d-biotin d-sulfoxide <=> H2O + NADP + BIOT  (cytosol)
   Genes: MPHLCCUG_RS15330

2. 6-Carboxyhexanoyl-CoA:L-alanine C-carboxyhexanoyltransferase (decarboxylating), EC 2.3.1.47
   L-Alanine + H+ + Pimeloyl-CoA => CoA + CO2 + 8-Amino-7-oxononanoate  (cytosol)
   Genes: MPHLCCUG_RS13850
   KEGG R03210

3. S-Adenosyl-L-methionine:8-amino-7-oxononanoate aminotransferase, EC 2.6.1.62
   S-Adenosyl-L-methionine + 8-Amino-7-oxononanoate <=> 7-8-Diaminononanoate + S-Adenosyl-4-methylthio-2-oxobutanoate  (cytosol)
   Genes: MPHLCCUG_RS18820 and MPHLCCUG_RS25070 and MPHLCCUG_RS13855
   KEGG R03231

4. 7,8-Diaminononanoate:carbon-dioxide cyclo-ligase, EC 6.3.3.3
   ATP + CO2 + 7-8-Diaminononanoate => ADP + Phosphate + 3 H+ + Dethiobiotin  (cytosol)
   Genes: MPHLCCUG_RS13845
   KEGG R03182

Genes: MPHLCCUG_RS18820, MPHLCCUG_RS25070, MPHLCCUG_RS13855, MPHLCCUG_RS13845, MPHLCCUG_RS15330, MPHLCCUG_RS13850

Subsystem: Biotin metabolism